Cardiolipin Biosynthesis CL(20:4(5Z,8Z,11Z,14Z)/16:1(9Z)/16:1(9Z)/20:5(5Z,8Z,11Z,14Z,17Z)) (SMP0688775)

Organism: Rattus norvegicus
Category: Metabolite Pathway / Metabolic

Description
Cardiolipin (CL) is an important component of the inner mitochondrial membrane where it constitutes about 20% of the total lipid composition. It is essential for the optimal function of numerous enzymes that are involved in mitochondrial energy metabolism (Wikipedia). Cardiolipin biosynthesis occurs mainly in the mitochondria, but there also exists an alternative synthesis route for CDP-diacylglycerol that takes place in the endoplasmic reticulum. This second route may supplement this pathway. All membrane-localized enzymes are coloured dark green in the image. First, dihydroxyacetone phosphate (or glycerone phosphate) from glycolysis is used by the cytosolic enzyme glycerol-3-phosphate dehydrogenase [NAD(+)] to synthesize sn-glycerol 3-phosphate. Second, the mitochondrial outer membrane enzyme glycerol-3-phosphate acyltransferase esterifies an acyl-group to the sn-1 position of sn-glycerol 3-phosphate to form 1-acyl-sn-glycerol 3-phosphate (lysophosphatidic acid or LPA). Third, the enzyme 1-acyl-sn-glycerol-3-phosphate acyltransferase converts LPA into phosphatidic acid (PA or 1,2-diacyl-sn-glycerol 3-phosphate) by esterifying an acyl-group to the sn-2 position of the glycerol backbone. PA is then transferred to the inner mitochondrial membrane to continue cardiolipin synthesis. Fourth, magnesium-dependent phosphatidate cytidylyltransferase catalyzes the conversion of PA into CDP-diacylglycerol. Fifth, CDP-diacylglycerol--glycerol-3-phosphate 3-phosphatidyltransferase synthesizes phosphatidylglycerophosphate (PGP). Sixth, phosphatidylglycerophosphatase and protein-tyrosine phosphatase dephosphorylates PGP to form phosphatidylglycerol (PG). Last, cardiolipin synthase catalyzes the synthesis of cardiolipin by transferring a phosphatidyl group from a second CDP-diacylglycerol to PG. It requires a divalent metal cation cofactor.

References
PMID 15057822, PMID 22673903, PMID 15489334, PMID 15632090